SRR9275414.asm1 (Gibbons-Lab/2021_microbiome_course_data), a genome-scale metabolic model of an organism or community that the file does not name: subsystems with one or two reactions
The model file names no subsystems; reactions are grouped by the subsystem or pathway that their identifiers have in BiGG, VMH, KEGG or MetaCyc, so a group may be only a fragment of its pathway.

1 2 Propanediol Catabolism
1. R Propane 1 2 diol dehydratase (12PPDRDH)
   (R)-Propane-1,2-diol → H2O + Propanal  (cytosol)

Pantothenate and CoA biosynthesis
1. 2-dehydropantoate formaldehyde-lyase (3-methyl-2-oxobutanoate-forming) (2DHPFALDL), EC 2.1.2.11, 4.1.2.12
   2-Dehydropantoate ⇌ 3-Methyl-2-oxobutanoate + Formaldehyde  (cytosol)
   Genes: k79_519_34
2. Pantoate---beta-alanine ligase (PBAL), EC 6.3.2.1
   Beta-Alanine + ATP + (R)-Pantoate → AMP + H+ + (R)-Pantothenate + Diphosphate  (cytosol)
   Genes: k79_1330_25

Ubiquinone and other terpenoid-quinone biosynthesis
1. 2 succinyl 6 hydroxy 2 4 cyclohexadiene 1 carboxylate synthase (2S6HCCi), EC 2.2.1.9, 2.5.1.64, 4.1.1.71, 4.1.3.-, 4.2.99.20
   2-Oxoglutarate + H+ + Isochorismate ⇌ 2-Succinyl-6-hydroxy-2,4-cyclohexadiene-1-carboxylate + CO2 + Pyruvate  (cytosol)
2. R05611 (OPP)
   All-trans-Heptaprenyl diphosphate + Isopentenyl diphosphate → All-trans-Octaprenyl diphosphate + Diphosphate  (cytosol)
   Genes: k79_354_44

Benzoate degradation
1. 3-oxoadipyl-CoA thiolase (3OXCOAT), EC 2.3.1.16, 2.3.1.174
   CoA + 3-Oxoadipyl-CoA → Acetyl-CoA + Succinyl-CoA  (cytosol)
2. 4 carboxymuconolactone decarboxylase (CMLDC), EC 4.1.1.44
   4-Carboxymuconolactone + H+ → 5-Oxo-4,5-dihydrofuran-2-acetate + CO2  (cytosol)
   Genes: k79_410_11

Cofactor and Prosthetic Group Biosynthesis, Thiamine Metabolism
1. 4 hydroxy benzyl alcohol dehydrogenase (4HBADH)
   4-Hydroxy-benzyl alcohol + NAD+ ⇌ 4-Hydroxybenzaldehyde + H+ + NADH  (cytosol)

Alternate Carbon, Ascorbate and Aldarate Metabolism
1. 5 dehydro 4 deoxyglucarate dehydratase   decarboxylating (5DH4DGLCD)
   5-Dehydro-4-deoxy-D-glucarate + H+ → 2 5 Dioxopentanoate + CO2 + H2O  (cytosol)
2. Ketoglutarate semialdehyde dehydrogenase (DOPDH)
   2 5 Dioxopentanoate + H2O + NADP+ ⇌ 2-Oxoglutarate + 2 H+ + NADPH  (cytosol)

Pentose and glucuronate interconversions
1. Alpha-N-arabinofuranosidase (ABFA)
   Alpha-L-Arabinan (3 subunits) + 2 H2O → 3 L-Arabinose  (extracellular space)
   Genes: k79_682_25

Aminosugars metabolism
1. Phosphoacetylglucosamine mutase (ACGAMPM), EC 5.4.2.3
   N-Acetyl-D-glucosamine 6-phosphate ⇌ N-Acetyl-D-glucosamine 1-phosphate  (cytosol)

Alternate Carbon, Butanediol Metabolism
1. Acetoin dehydrogenase (ACTD2)
   R Acetoin + CoA + NAD+ → Acetaldehyde + Acetyl-CoA + H+ + NADH  (cytosol)
   Genes: k79_222_31

Vitamins & Cofactor Biosynthesis
1. MNXR85327 (ADOCBIAH), EC 3.5.1.90
   Adenosyl cobinamide + H2O ⇌ Adenosyl-cobyric acid + 1-Aminopropan-2-ol  (cytosol)

aminophosphonate metabolism
1. 2 aminoethylphosphonate pyruvate transaminase (AEPPYRTA), EC 2.6.1.37
   2-Aminoethylphosphonate + Pyruvate → Phosphonoacetaldehyde + L-Alanine + H+  (cytosol)
   Genes: k79_355_119
2. Phosphonoacetaldehyde hydrolase (PALDH), EC 3.11.1.1
   Phosphonoacetaldehyde + H2O → Acetaldehyde + Phosphate  (cytosol)
   Genes: k79_355_119 or k79_355_120

Phosphonate and phosphinate metabolism
1. 2 aminoethylphosphonate pyruvate transaminase (AEPTA)
   2-Aminoethylphosphonate + Pyruvate ⇌ L-Alanine + Phosphonoacetaldehyde + H+  (cytosol)
   Genes: k79_355_119
2. Phosphonoacetaldehyde hydrolase (PALDP)
   H2O + Phosphonoacetaldehyde → Acetaldehyde + Phosphate  (cytosol)
   Genes: k79_355_120

Coenzymes and prosthetic groups
1. 4 amino 5 hydroxymethyl 2 methylpyrimidine synthetase (AHMMPS_1)
   5-amino-1-(5-phospho-D-ribosyl)imidazole + H2O → 4-Amino-5-hydroxymethyl-2-methylpyrimidine + Glycolaldehyde + 0.5 O2 + Phosphate  (cytosol)
   Genes: k79_225_41
2. Biotin synthase (BTS_1), EC 2.8.1.6
   Dethiobiotin + 2 Sulfur → Biotin + Hydrogen sulfide  (cytosol)
   Genes: k79_211_101

Amino acid metabolism: Cysteine and Methionine metabolism
1. O-aceytlhomoserine thiol lyase (AHSERL2_1)
   O Acetyl L homoserine + Hydrogen sulfide → Acetate + L-Homocysteine + H+  (cytosol)
   Genes: k79_862_39

Purine metabolism (De novo)
1. Phosphoribosylaminoimidazole carboxylase  ATP dependent (AIRC1)
   5-amino-1-(5-phospho-D-ribosyl)imidazole + ATP + CO2 + H2O → 5-amino-1-(5-phospho-D-ribosyl)imidazole-4-carboxylate + ADP + 2 H+ + Phosphate  (cytosol)
   Genes: k79_428_22
2. Phosphoribosylamine---glycine ligase (PPRGL), EC 6.3.4.13
   ATP + Glycine + 5-Phospho-beta-D-ribosylamine ⇌ ADP + N1-(5-Phospho-D-ribosyl)glycinamide + H+ + Phosphate  (cytosol)
   Genes: k79_256_12

IMP Biosynthesis
1. Phosphoribosylaminoimidazole carboxylase (AIRCr), EC 4.1.1.21
   5-amino-1-(5-phospho-D-ribosyl)imidazole + CO2 ⇌ 5-amino-1-(5-phospho-D-ribosyl)imidazole-4-carboxylate + H+  (cytosol)
   Genes: k79_428_22 or (k79_428_22 and k79_519_29)

Glycerolipid metabolism
1. Alcohol dehydrogenase  glycerol  NADP (ALCD19y), EC 1.1.1.2, 1.1.1.21, 1.1.1.372, 1.1.1.72
   D-Glyceraldehyde + H+ + NADPH ⇌ Glycerol + NADP+  (cytosol)
   Genes: k79_1271_2 or k79_522_41

Ubiquinone Biosynthesis
1. S-adenosylmethione:2-demthylmenaquinone methyltransferase (menaquinone 8) (AMMQT8)
   2-Demethylmenaquinone 8 + S-Adenosyl-L-methionine + H+ → S-Adenosyl-L-homocysteine + Menaquinol 8  (cytosol)
   Genes: k79_1168_235

Phenylalanine, tyrosine and tryptophan biosynthesis
1. Anthranilate synthase 2 (ANS2), EC 4.1.3.27
   Chorismate + Ammonium → Anthranilate + H2O + H+ + Pyruvate  (cytosol)
   Genes: k79_73_62 or k79_73_63 or (k79_73_62 and k79_73_63)
2. Quinate dehydrogenase  NADP (QUIDHy)
   NADP+ + Quinate ⇌ 3-Dehydroquinate + H+ + NADPH  (cytosol)
   Genes: k79_1168_233

beta-Alanine metabolism
1. Nalpha-(beta-alanyl)-L-histidine hydrolase IR (NBAHH_ir)
   L-Carnosine + H2O → Beta-Alanine + L-Histidine  (cytosol)
   Genes: k79_1168_107 or k79_702_16
2. B alanine pyruvate aminotransferase (APATr), EC 2.6.1.18
   Beta-Alanine + Pyruvate ⇌ L-Alanine + Malonate semialdehyde  (cytosol)
   Genes: k79_211_101

ARG transport
1. Arginine/ornithine antiporter (ARGORNt7)
   L-Arginine [extracellular space] + Ornithine [cytosol] ⇌ L-Arginine [cytosol] + Ornithine [extracellular space]
   Genes: k79_1168_10

Alanine, aspartate and glutamate metabolism
1. Aspartate 4-decarboxylase (ASP4DC), EC 4.1.1.12
   L-Aspartate + H+ → L-Alanine + CO2  (cytosol)
   Genes: k79_858_33
2. Serine-pyruvate aminotransferase (SPTc), EC 2.6.1.51
   Pyruvate + L-Serine → L-Alanine + Hydroxypyruvate  (cytosol)
   Genes: k79_410_65

Cell Envelope Biosynthesis, Cellulose Metabolism
1. Beta glucosidase  periplasmic (BGLApp)
   Cellobiose + H2O → 2 D-Glucose  (periplasm)
   Genes: k79_946_41

Alternate Carbon and Nitrogen source, Nucleotide Metabolism
1. Beta ureidopropionase (BUP)
   3-Ureidoisobutyrate + H2O + 2 H+ → L-3-Amino-isobutanoate + CO2 + Ammonium  (cytosol)

Cellulose Metabolism
1. Cellobiose phosphorylase (CEPA), EC 2.4.1.20
   Cellobiose + Phosphate ⇌ D-Glucose 1-phosphate + D-Glucose  (cytosol)
   Genes: k79_1271_3

Other function
1. Choline dehydrogenase  FAD dependent (CHOLD2), EC 1.1.99.1
   Choline + FAD → Betaine aldehyde + FADH2  (cytosol)
   Genes: k79_859_42

Alternate Carbon and Nitrogen source, D Amino acids Metabolism
1. D Amino acid dehydrogenase  D met (DAAD4)
   FAD + H2O + D-Methionine → 2-keto-4-methylthiobutyrate + FADH2 + Ammonium  (cytosol)

Pyrimidine Biosynthesis
1. Dihydoorotic acid dehydrogenase (DHORD_NAD), EC 1.3.1.14
   NADH + Orotate + H+ → (S)-Dihydroorotate + NAD+  (cytosol)
   Genes: k79_651_54

Methionine Salvage
1. Enolase-phosphatase E1 (ENOPH), EC 3.1.3.77
   2,3-diketo-5-methylthio-1-phosphopentane + H2O → 1,2-Dihydroxy-5-(methylthio)pent-1-en-3-one + Phosphate  (cytosol)

Energy Metabolism
1. Menaquinone:FAD oxidoreductase (FADMQOR)
   FADH2 + Menaquinone 8 → FAD + Menaquinol 8  (cytosol)
   Genes: k79_1281_17 or (k79_1281_17 and k79_1281_18)

Phosphate and sulfur
1. FmnRD dependent monooxygenase  methanesulfonate (FDMO_1)
   Flavin mononucleotide reduced C17H21N4O9P + Methanesulfonate + O2 → Formaldehyde + FMN C17H19N4O9P + H2O + H+ + Sulfite  (cytosol)

Oxidoreduction of electron transfer metabolites
1. FNRR3
   Oxidized ferredoxin + Hydrogen → Reduced ferredoxin + 2 H+  (cytosol)
   Genes: k79_410_42
2. Succinyl-coA reductase (NADPH) (SSCOARy), EC 1.2.1.76
   H+ + NADPH + Succinyl-CoA ⇌ CoA + NADP+ + Succinic semialdehyde  (cytosol)

Cholesterol metabolism
1. Farnesyltranstransferase (FRTT), EC 2.5.1.29
   Farnesyl diphosphate + Isopentenyl diphosphate → Geranylgeranyl diphosphate + Diphosphate  (cytosol)
   Genes: k79_188_25 or k79_354_44 or k79_522_19

Vitamin B12 and protoheme metabolism
1. GDOCBIK
   Adenosyl cobinamide + GTP ⇌ Adenosyl cobinamide phosphate + GDP + H+  (cytosol)
   Genes: k79_326_30

Glucan Metabolism
1. Glucan hydrolysis by beta-1,4- and beta-1,3 glucosidase (GLS)
   Beta-1,3/1,4-glucan (Barley, n=4, Glc beta1->3,4 Glc) + 3 H2O → 4 D-Glucose  (cytosol)
   Genes: k79_1263_55 or k79_355_141
2. Glucan hydrolysis by beta-1,4- and beta-1,3 glucosidase (GLS2)
   Beta-1,3/1,4-glucan (Barley, n=6, Glc beta1->3,4 Glc) + 5 H2O → 6 D-Glucose  (cytosol)
   Genes: k79_1263_55 or k79_355_141

Putative Transporters
1. 4-aminobutyrate/glutamate antiport (GLUABUTt7)
   4-Aminobutanoate [cytosol] + L-Glutamate [extracellular space] ⇌ 4-Aminobutanoate [extracellular space] + L-Glutamate [cytosol]

Photorespiration/Glyoxylate Degredation
1. Gylcine dehydrogenase (deamidating) (GLYDHDA)
   Glyoxylate + H+ + NADH + Ammonium → Glycine + H2O + NAD+  (cytosol)
   Genes: k79_211_62

Alternate Carbon and Nitrogen source, Dipeptide Metabolism
1. Hydrolysis of glycylycine for uptake (GLYGLYCNc)
   Glycylglycine + H2O → 2 Glycine  (cytosol)

Calvin cycle/Pentose phosphate pathway
1. Glyoxalase I; Ni-dependent (GLYOX_1), EC 4.4.1.5
   (R)-S-Lactoylglutathione ⇌ Reduced glutathione + Methylglyoxal  (cytosol)
   Genes: k79_690_15

Glutathione metabolism
1. Glutathione peridoxase (GTHPi), EC 1.11.1.9
   2 Reduced glutathione + Hydrogen peroxide → Oxidized glutathione + 2 H2O  (cytosol)
   Genes: k79_354_6

Nitrite metabolism
1. Hydroxylamine reductase (HAMR), EC 1.7.1.10, 1.7.99.1
   2 H+ + Hydroxylamine + NADH ⇌ H2O + NAD+ + Ammonium  (cytosol)
   Genes: k79_690_44
2. NTRARz
   Nitrate + Reduced thioredoxin → H2O + Nitrite + Oxidized thioredoxin  (cytosol)
   Genes: k79_354_6

Teichoic acid biosynthesis
1. Trans-hexaprenyltranstransferase (HEXTT), EC 2.5.1.-
   All trans Hexaprenyl diphosphate + Isopentenyl diphosphate → All-trans-Heptaprenyl diphosphate + Diphosphate  (cytosol)
   Genes: k79_354_44

Sulfite metabolism
1. 3-Mercaptopyruvate:Cyanide Sulfurtransferase (HMR_6515)
   Mercaptopyruvate + Sulfite → Pyruvate + Thiosulfate  (cytosol)

Citrate cycle (TCA cycle)
1. Isocitrate dehydrogenase (NAD) (ICDHx), EC 1.1.1.286, 1.1.1.41
   Isocitrate + NAD+ ⇌ 2-Oxoglutarate + CO2 + NADH  (cytosol)
   Genes: k79_188_16

Fatty acid elongation
1. B-ketoacyl synthetase (palmitate, n-C16:0) (KAS8), EC 2.3.1.41, 2.3.1.85
   Acetyl-CoA + 20 H+ + 7 Malonyl CoA + 14 NADPH → 7 CO2 + 8 CoA + 6 H2O + Hexadecanoate (n-C16:0) + 14 NADP+  (cytosol)
   Genes: (k79_1147_83 and k79_31_3) or (k79_1147_83 and k79_225_36 and k79_824_32) or (k79_1147_83 and k79_1168_224 and k79_225_36 and k79_31_3 and k79_824_32)

Channel-type facilitator
1. Potassium transport out via proton antiport (Kt3r)
   H+ [extracellular space] + Potassium [cytosol] → H+ [cytosol] + Potassium [extracellular space]
   Genes: k79_1168_123
2. Cation Diffusion Facilitator (Cdf) Tcdb:2.A.4.2.3 (r2465_1)
   Zinc [extracellular space] → Zinc [cytosol]
   Genes: k79_256_19 or k79_862_76 or k79_928_11

Respiratory chain
1. LDH D1 (LDH_D1)
   D-Lactate + Menaquinone 6 → Menaquinol 6 + Pyruvate  (cytosol)
   Genes: k79_1263_48
2. NDH 1 (NDH_1)
   3 H+ [cytosol] + Menaquinone 6 [cytosol] + NADPH [cytosol] → 2 H+ [extracellular space] + Menaquinol 6 [cytosol] + NADP+ [cytosol]
   Genes: k79_1168_121 and k79_1168_123 and k79_1168_127 and k79_1168_129 and k79_1168_130

Laminarine Metabolism
1. Laminaribiase (LMN2)
   H2O + Laminaribiose → 2 D-Glucose  (cytosol)
   Genes: k79_1263_55 or k79_355_141

Membrane Metabolism
1. MCBTS3
   ATP + (R)-3-Hydroxybutanoate + 2 L-Lysine + 2 NADP+ + 3.5 O2 + Octanoyl-CoA (n-C8:0CoA) + Salicylate + L-Serine → ADP + Carboxymycobactin T (R=8 carbon, final carbon is carboxyl group) + CO2 + CoA + 5 H2O + 2 H+ + 2 NADPH + Phosphate  (cytosol)
   Genes: k79_225_36 and k79_472_46

Photosynthesis
1. Mehler reaction (MEHLER), EC 1.6.3.2
   H+ + NADPH + 0.5 O2 → H2O + NADP+  (cytosol)
   Genes: k79_1168_160

Cofactor and Prosthetic Group Biosynthesis, Terpenoid backbone biosynthesis
1. 2-C-methyl-D-erythritol 4-phosphate cytidylyltransferase (MEPCT_1)
   2-C-methyl-D-erythritol 4-phosphate + CTP + H+ → 4-(cytidine 5'-diphospho)-2-C-methyl-D-erythritol + Diphosphate  (cytosol)
   Genes: k79_224_7

Cell Wall/Membrane/Envelope Metabolism
1. Myo-inositol 1-phosphatase (MI1PP_1)
   H2O + 1D-myo-Inositol 1-phosphate → Myo-Inositol + Phosphate  (cytosol)
   Genes: k79_428_52
2. UDP-N-acetylglucosamine 1-carboxyvinyltransferase (UAGCVT_1)
   Phosphoenolpyruvate + UDP-N-acetyl-D-glucosamine → Phosphate + UDP-N-acetyl-3-O-(1-carboxyvinyl)-D-glucosamine  (cytosol)
   Genes: k79_355_225

Cofactor biosynthesis: Folate biosynthesis
1. 5, 10 methylenetetrahydrofolate reductase NADPH (MTHFR3_1), EC 1.5.1.20
   2 H+ + 5,10-Methylenetetrahydrofolate + NADPH → 5-Methyltetrahydrofolate + NADP+  (cytosol)
   Genes: k79_355_74

Other
1. Ammomnium proton dissociation (NH3c)
   H+ + Ammonia ⇌ Ammonium  (cytosol)
   Genes: none (spontaneous)

Biomass and maintenance functions
1. Nucleoside-triphosphatase (ATP) (NTP1), EC 3.6.1.15, 3.6.1.3, 3.6.1.5, 3.6.1.8, 3.6.3.1, 3.6.3.10, 3.6.3.11, 3.6.3.12, 3.6.3.14, 3.6.3.15, 3.6.3.16, 3.6.3.17, 3.6.3.18, 3.6.3.19, 3.6.3.2, 3.6.3.20, 3.6.3.21, 3.6.3.22, 3.6.3.23, 3.6.3.24, 3.6.3.25, 3.6.3.26, 3.6.3.27, 3.6.3.28, 3.6.3.29, 3.6.3.3, 3.6.3.30, 3.6.3.31, 3.6.3.32, 3.6.3.33, 3.6.3.34, 3.6.3.35, 3.6.3.36, 3.6.3.37, 3.6.3.38, 3.6.3.39, 3.6.3.4, 3.6.3.40, 3.6.3.41, 3.6.3.42, 3.6.3.43, 3.6.3.44, 3.6.3.46, 3.6.3.47, 3.6.3.48, 3.6.3.49, 3.6.3.5, 3.6.3.50, 3.6.3.51, 3.6.3.52, 3.6.3.53, 3.6.3.54, 3.6.3.6, 3.6.3.7, 3.6.3.8, 3.6.3.9, 3.6.4.1, 3.6.4.10, 3.6.4.11, 3.6.4.12, 3.6.4.13, 3.6.4.2, 3.6.4.3, 3.6.4.4, 3.6.4.5, 3.6.4.6, 3.6.4.7, 3.6.4.8, 3.6.4.9
   ATP + H2O → ADP + H+ + Phosphate  (cytosol)
   Genes: k79_1168_14 or k79_355_33
2. ATP maintenance requirement (ATPM), EC 3.6.1.15, 3.6.1.3, 3.6.1.5
   ATP + H2O → ADP + H+ + Phosphate  (cytosol)

Porphyrin and chlorophyll metabolism
1. PC2DHG
   Dihydrosirohydrochlorin + NADP+ → H+ + NADPH + Sirohydrochlorin  (cytosol)
   Genes: k79_801_40

Gluconeogenesis
1. Pyruvate dehydrogenase (dihydrolipoamide) reversible (PDHbr), EC 2.3.1.12, 2.3.1.168
   S-Acetyldihydrolipoamide + CoA ⇌ Acetyl-CoA + Dihydrolipoamide  (cytosol)

Vitamin B6 metabolism
1. Pyridoxamine-pyruvic transaminase (PDYXPT_c)
   Pyridoxamine + Pyruvate ⇌ L-Alanine + Pyridoxal  (cytosol)
2. Pyridoxine oxidase (PYDXNO), EC 1.1.3.12, 1.4.3.5
   O2 + Pyridoxine → Hydrogen peroxide + Pyridoxal  (cytosol)
   Genes: k79_588_19

Phenylalanine metabolism
1. Phenethylamine oxidase (PEAMNO), EC 1.4.3.21, 1.4.3.22, 1.4.3.4, 1.4.3.6
   H2O + O2 + Phenethylamine → Hydrogen peroxide + Ammonium + Phenylacetaldehyde  (cytosol)

Aromatic Compounds Degradation, Phenylacetyl CoA Catabolom
1. Phenethylamine pqq  oxidoreductase  deaminating (PEAMNO2pp)
   H2O + Phenethylamine + Pyrroloquinoline-quinone → Ammonium + Phenylacetaldehyde + Reduced pyrroloquinoline-quinone  (periplasm)

Inorganic polyphosphates metabolism
1. Polyphosphate utilization  GDP dependent (PPK50_B)
   47 GDP + Polyphosphate 50 → 47 GTP + Inorganic triphosphate  (cytosol)
   Genes: k79_188_56
2. Polyphosphate kinase  PolyP synthesis (PPK50r)
   47 ATP + Inorganic triphosphate ⇌ 47 ADP + Polyphosphate 50  (cytosol)
   Genes: k79_188_56

CoA Biosynthesis
1. 4'-Phosphopantothenate:L-cysteine ligase (PPNCL3), EC 6.3.2.5
   D-4'-Phosphopantothenate + ATP + L-Cysteine → N-((R)-4-Phosphopantothenoyl)-L-cysteine + AMP + H+ + Diphosphate  (cytosol)
   Genes: k79_305_9

Translation
1. Pseudouridylate synthase (PSUDS)
   Alpha-D-Ribose 5-phosphate + Uracil → H2O + Pseudouridine 5 phosphate  (cytosol)
   Genes: k79_522_6

Pyridoxine Metabolism
1. Pyridoxal oxidase (PYDXO), EC 1.4.3.5
   2 Hydrogen peroxide + Pyridoxamine → 2 H2O + Ammonium + 0.5 O2 + Pyridoxal  (cytosol)
   Genes: k79_588_19

Raffinose Metabolism
1. Raffinose hydrolyzing enzyme (RAFH), EC 3.2.1.26
   H2O + Raffinose → D-Fructose + Melibiose  (cytosol)
   Genes: k79_1281_28

ROS Detoxification
1. Superoxide dismutase (SPODM), EC 1.15.1.1
   2 H+ + 2 Superoxide anion → Hydrogen peroxide + O2  (cytosol)
   Genes: k79_934_11

Glycogen and sucrose metabolism
1. Sucrose phosphate synthase (SPS), EC 2.4.1.14
   D-Fructose 6-phosphate + UDPglucose → H+ + Sucrose 6-phosphate + UDP  (cytosol)
   Genes: k79_73_48

FUM transport
1. Succinate:fumarate antiporter (SUCFUMt)
   Fumarate [extracellular space] + Succinate [cytosol] ⇌ Fumarate [cytosol] + Succinate [extracellular space]
   Genes: k79_824_34

Thiamin Biosynthesis
1. THZSN
   L-Cysteine + 1-deoxy-D-xylulose + L-Tyrosine → 4-Hydroxy-benzyl alcohol + 4-Methyl-5-(2-hydroxyethyl)-thiazole + CO2 + H2O + 2 H+ + Ammonium + Pyruvate  (cytosol)
   Genes: k79_225_43

Tryptophan metabolism
1. Tryptophan transaminase (TRPTA), EC 2.6.1.27
   2-Oxoglutarate + L-Tryptophan ⇌ L-Glutamate + Indolepyruvate  (cytosol)
   Genes: k79_1092_13 or k79_1168_198

Aminosugar metabolism
1. UDP-N-acetyl-D-glucosamine 2-epimerase (Hydrolysis) (UAG2EMA), EC 3.2.1.183, 5.1.3.14, 5.1.3.7
   H2O + UDP-N-acetyl-D-glucosamine ⇌ N-Acetyl-D-mannosamine + H+ + UDP  (cytosol)
   Genes: k79_211_42 or k79_410_25
2. UDP-N-acetylglucosamine 4-epimerase (UAG4Ei), EC 5.1.3.2, 5.1.3.7
   UDP-N-acetyl-D-glucosamine ⇌ UDP-N-acetyl-D-galactosamine  (cytosol)
   Genes: k79_202_40 or k79_410_25 or k79_801_60